Citrate cycle (TCA cycle) in Eubacterium plexicaudatum
Subsystem of 97253.0 (lanl/friendlyNets), a genome-scale metabolic model of Eubacterium plexicaudatum. It holds 6 reactions and 7 genes.
The model file names no subsystems; reactions are grouped by the subsystem or pathway that their identifiers have in BiGG, VMH, KEGG or MetaCyc, so a group may be only a fragment of its pathway.

- L-Malate ⇌ H2O + Fumarate in the cytosol. (S)-malate hydro-lyase (fumarate-forming) (EC 4.2.1.2), encoded by KAI4451042.1 or KAI4451040.1 or KAI4451041.1.
- Isocitrate + NADP ⇌ NADPH + H+ + Oxalosuccinate in the cytosol. Isocitrate:NADP+ oxidoreductase (decarboxylating) (EC 1.1.1.42), encoded by KAI4447481.1.
- Oxalosuccinate + H+ → 2-Oxoglutarate + CO2 in the cytosol. oxalosuccinate carboxy-lyase (2-oxoglutarate-forming) (EC 1.1.1.42, 4.1.1.-), encoded by KAI4447481.1.
- Isocitrate ⇌ cis-Aconitate + H2O in the cytosol. isocitrate hydro-lyase (cis-aconitate-forming) (EC 4.2.1.3), encoded by KAI4451109.1.
- Citrate ⇌ H2O + cis-Aconitate in the cytosol. citrate hydro-lyase (cis-aconitate-forming) (EC 4.2.1.3, 4.2.1.4), encoded by KAI4451109.1.
- H2O + Acetyl-CoA + Oxaloacetate → CoA + H+ + Citrate in the cytosol. acetyl-CoA:oxaloacetate C-acetyltransferase (thioester-hydrolysing) (EC 2.3.3.1, 2.3.3.16, 2.3.3.3), encoded by KAI4447065.1 or KAI4448842.1.